Pathway: Biosynthesis of cofactors - Paenibacillus cellulosilyticus (part 1 of 2)
KEGG pathway pcel01240
Organism: Paenibacillus cellulosilyticus (Prokaryotes > Bacteria > Bacilli > Paenibacillus)
The steps and any description are KEGG's general ones. This genome's genes are matched to them by orthology.
Class: Pathway map

[Cobalamin biosynthesis, cobyrinate a,c-diamide => cobalamin (module M00122, complete in this genome)]
Step 1: Cob(II)yrinate a,c diamide => Adenosyl cobyrinate a,c diamide. 2 ATP + 2 Cob(II)yrinate a,c diamide + [Reduced NADPH---hemoprotein reductase] <=> 2 Triphosphate + 2 Adenosyl cobyrinate a,c diamide + [Oxidized NADPH---hemoprotein reductase] (R12184, EC 2.5.1.17). Catalysed by cob(I)alamin adenosyltransferase: HUB94_08390; cob(I)alamin adenosyltransferase: HUB94_04325.
Step 2: Adenosyl cobyrinate a,c diamide => Adenosyl cobyrinate hexaamide. Adenosyl cobyrinate a,c diamide + 4 L-Glutamine + 4 ATP + 4 H2O <=> Adenosyl cobyrinate hexaamide + 4 L-Glutamate + 4 Orthophosphate + 4 ADP (R05225, EC 6.3.5.10). Catalysed by adenosylcobyric acid synthase: HUB94_04320.
Step 3: Adenosyl cobyrinate hexaamide => Adenosyl cobinamide. ATP + Adenosyl cobyrinate hexaamide + (R)-1-Aminopropan-2-ol <=> ADP + Orthophosphate + Adenosyl cobinamide (R07302, EC 6.3.1.10). Catalysed by adenosylcobinamide-phosphate synthase: cobD (HUB94_18230).
Step 4: Adenosyl cobinamide => Adenosyl cobinamide phosphate. Adenosyl cobinamide + ATP <=> Adenosyl cobinamide phosphate + ADP (R05221, EC 2.7.1.156). Catalysed by adenosylcobinamide kinase / adenosylcobinamide-phosphate guanylyltransferase: cobU (HUB94_18235). Alternatively: Adenosyl cobinamide + GTP <=> Adenosyl cobinamide phosphate + GDP (R06558, EC 2.7.1.156). Catalysed by adenosylcobinamide kinase / adenosylcobinamide-phosphate guanylyltransferase: cobU.
  Alternative to steps 3-4: Adenosyl cobyrinate hexaamide => Adenosyl cobinamide phosphate. Adenosyl cobyrinate hexaamide + D-1-Aminopropan-2-ol O-phosphate + ATP <=> Adenosyl cobinamide phosphate + ADP + Orthophosphate (R06529, EC 6.3.1.10). Catalysed by adenosylcobinamide-phosphate synthase: cobD.
Step 5: Adenosyl cobinamide phosphate => Adenosine-GDP-cobinamide. Adenosyl cobinamide phosphate + GTP <=> Adenosine-GDP-cobinamide + Diphosphate (R05222, EC 2.7.7.62). Catalysed by adenosylcobinamide kinase / adenosylcobinamide-phosphate guanylyltransferase: cobU.
Step 6: New starting compound: Dimethylbenzimidazole => N1-(5-Phospho-alpha-D-ribosyl)-5,6-dimethylbenzimidazole. Nicotinate D-ribonucleotide + Dimethylbenzimidazole <=> Nicotinate + N1-(5-Phospho-alpha-D-ribosyl)-5,6-dimethylbenzimidazole + H+ (R04148, EC 2.4.2.21). Catalysed by nicotinate-nucleotide--dimethylbenzimidazole phosphoribosyltransferase: cobT (HUB94_18240).
Step 7: N1-(5-Phospho-alpha-D-ribosyl)-5,6-dimethylbenzimidazole => alpha-Ribazole. N1-(5-Phospho-alpha-D-ribosyl)-5,6-dimethylbenzimidazole + H2O <=> alpha-Ribazole + Orthophosphate (R04594, EC 3.1.3.73). Catalysed by alpha-ribazole phosphatase: HUB94_17310.
Step 8: Adenosine-GDP-cobinamide + alpha-Ribazole => Cobamide coenzyme. Cobamide coenzyme + GMP <=> Adenosine-GDP-cobinamide + alpha-Ribazole (R05223, EC 2.7.8.26). Catalysed by adenosylcobinamide-GDP ribazoletransferase: cobS (HUB94_18225).

[Riboflavin biosynthesis, plants and bacteria, GTP => riboflavin/FMN/FAD (module M00125, complete in this genome)]
Step 1: GTP => 2,5-Diamino-6-(5-phospho-D-ribosylamino)pyrimidin-4(3H)-one. GTP + 4 H2O <=> Formate + 2,5-Diamino-6-(5-phospho-D-ribosylamino)pyrimidin-4(3H)-one + 2 Orthophosphate (R00425, EC 3.5.4.25). Catalysed by GTP cyclohydrolase II: HUB94_07295; 3,4-dihydroxy 2-butanone 4-phosphate synthase / GTP cyclohydrolase II: HUB94_13755.
Step 2: 2,5-Diamino-6-(5-phospho-D-ribosylamino)pyrimidin-4(3H)-one => 5-Amino-6-(5'-phosphoribosylamino)uracil. 2,5-Diamino-6-(5-phospho-D-ribosylamino)pyrimidin-4(3H)-one + H2O <=> 5-Amino-6-(5'-phosphoribosylamino)uracil + Ammonia (R03459, EC 3.5.4.26). Catalysed by diaminohydroxyphosphoribosylaminopyrimidine deaminase / 5-amino-6-(5-phosphoribosylamino)uracil reductase: ribD (HUB94_13745).
Step 3: 5-Amino-6-(5'-phosphoribosylamino)uracil => 5-Amino-6-(5'-phospho-D-ribitylamino)uracil. 5-Amino-6-(5'-phospho-D-ribitylamino)uracil + NADP+ <=> 5-Amino-6-(5'-phosphoribosylamino)uracil + NADPH + H+ (R03458, EC 1.1.1.193). Catalysed by diaminohydroxyphosphoribosylaminopyrimidine deaminase / 5-amino-6-(5-phosphoribosylamino)uracil reductase: ribD.
Step 4: 5-Amino-6-(5'-phospho-D-ribitylamino)uracil => 5-Amino-6-(1-D-ribitylamino)uracil. 5-Amino-6-(5'-phospho-D-ribitylamino)uracil + H2O <=> 5-Amino-6-(1-D-ribitylamino)uracil + Orthophosphate (R07280, EC 3.1.3.104). Catalysed by 5-amino-6-(5-phospho-D-ribitylamino)uracil phosphatase: HUB94_21595.
Step 5: New starting compound: D-Ribulose 5-phosphate => L-3,4-Dihydroxybutan-2-one 4-phosphate. D-Ribulose 5-phosphate <=> L-3,4-Dihydroxybutan-2-one 4-phosphate + Formate (R07281, EC 4.1.99.12). Catalysed by 3,4-dihydroxy 2-butanone 4-phosphate synthase / GTP cyclohydrolase II: HUB94_13755.
Step 6: 5-Amino-6-(1-D-ribitylamino)uracil + L-3,4-Dihydroxybutan-2-one 4-phosphate => 6,7-Dimethyl-8-(D-ribityl)lumazine. 5-Amino-6-(1-D-ribitylamino)uracil + L-3,4-Dihydroxybutan-2-one 4-phosphate <=> 6,7-Dimethyl-8-(D-ribityl)lumazine + 2 H2O + Orthophosphate (R04457, EC 2.5.1.78). Catalysed by 6,7-dimethyl-8-ribityllumazine synthase: HUB94_13760.
Step 7: 6,7-Dimethyl-8-(D-ribityl)lumazine => Riboflavin. 2 6,7-Dimethyl-8-(D-ribityl)lumazine <=> Riboflavin + 5-Amino-6-(1-D-ribitylamino)uracil (R00066, EC 2.5.1.9). Catalysed by riboflavin synthase: ribE (HUB94_13750).
Step 8: Riboflavin => FMN. ATP + Riboflavin <=> ADP + FMN (R00549, EC 2.7.1.26). Catalysed by riboflavin kinase / FMN adenylyltransferase: HUB94_18515.
Step 9: FMN => FAD. ATP + FMN <=> Diphosphate + FAD (R00161, EC 2.7.7.2). Catalysed by riboflavin kinase / FMN adenylyltransferase: HUB94_18515.

[Heme biosynthesis, bacteria, glutamyl-tRNA => coproporphyrin III => heme (module M00926, complete in this genome)]
Step 1: L-Glutamyl-tRNA(Glu) => (S)-4-Amino-5-oxopentanoate. L-Glutamyl-tRNA(Glu) + NADPH + H+ <=> (S)-4-Amino-5-oxopentanoate + tRNA(Glu) + NADP+ (R04109, EC 1.2.1.70). Catalysed by glutamyl-tRNA reductase: HUB94_19575.
Step 2: (S)-4-Amino-5-oxopentanoate => 5-Aminolevulinate. 5-Aminolevulinate <=> (S)-4-Amino-5-oxopentanoate (R02272, EC 5.4.3.8). Catalysed by glutamate-1-semialdehyde 2,1-aminomutase: HUB94_06005, HUB94_10670, hemL (HUB94_19545).
Step 3: 5-Aminolevulinate => Porphobilinogen. 2 5-Aminolevulinate <=> Porphobilinogen + 2 H2O (R00036, EC 4.2.1.24). Catalysed by porphobilinogen synthase: hemB (HUB94_19550).
Step 4: Porphobilinogen => Hydroxymethylbilane. 4 Porphobilinogen + H2O <=> Hydroxymethylbilane + 4 Ammonia (R00084, EC 2.5.1.61). Catalysed by hydroxymethylbilane synthase: hemC (HUB94_19560).
Step 5: Hydroxymethylbilane => Uroporphyrinogen III. Hydroxymethylbilane <=> Uroporphyrinogen III + H2O (R03165, EC 4.2.1.75). Catalysed by uroporphyrinogen-III synthase: HUB94_27530; uroporphyrinogen III methyltransferase / synthase: cobA (HUB94_19555).
Step 6: Uroporphyrinogen III => Coproporphyrinogen III. Uroporphyrinogen III <=> Coproporphyrinogen III + 4 CO2 (R03197, EC 4.1.1.37). Catalysed by uroporphyrinogen decarboxylase: hemE (HUB94_10970).
Step 7: Coproporphyrinogen III => Coproporphyrin III. Coproporphyrinogen III + 3 Oxygen <=> Coproporphyrin III + 3 Hydrogen peroxide (R04178, EC 1.3.3.15). Catalysed by protoporphyrinogen/coproporphyrinogen III oxidase: hemG (HUB94_17205).
Step 8: Coproporphyrin III => Fe-coproporphyrin III. Fe-coproporphyrin III + 2 H+ <=> Coproporphyrin III + Fe2+ (R11329, EC 4.99.1.9). Catalysed by protoporphyrin/coproporphyrin ferrochelatase: HUB94_10975.
Step 9: Fe-coproporphyrin III => Heme. Fe-coproporphyrin III + 2 Hydrogen peroxide <=> Heme + 2 CO2 + 4 H2O (R11522, EC 1.3.98.5). Catalysed by hydrogen peroxide-dependent heme synthase: HUB94_21425.

[Tetrahydrofolate biosynthesis, GTP => THF (module M00126, complete in this genome)]
Step 1: GTP => Formamidopyrimidine nucleoside triphosphate. GTP + H2O <=> Formamidopyrimidine nucleoside triphosphate (R00428, EC 3.5.4.16). Catalysed by GTP cyclohydrolase IA: folE (HUB94_05915).
Step 2: Formamidopyrimidine nucleoside triphosphate => 2,5-Diaminopyrimidine nucleoside triphosphate. Formamidopyrimidine nucleoside triphosphate + H2O <=> 2,5-Diaminopyrimidine nucleoside triphosphate + Formate (R05046, EC 3.5.4.16). Catalysed by GTP cyclohydrolase IA: folE.
Step 3: 2,5-Diaminopyrimidine nucleoside triphosphate <=> 2,5-Diamino-6-(5'-triphosphoryl-3',4'-trihydroxy-2'-oxopentyl)-amino-4-oxopyrimidine (R05048, EC 3.5.4.16). Catalysed by GTP cyclohydrolase IA: folE.
Step 4: 2,5-Diamino-6-(5'-triphosphoryl-3',4'-trihydroxy-2'-oxopentyl)-amino-4-oxopyrimidine => 7,8-Dihydroneopterin 3'-triphosphate. 7,8-Dihydroneopterin 3'-triphosphate + H2O <=> 2,5-Diamino-6-(5'-triphosphoryl-3',4'-trihydroxy-2'-oxopentyl)-amino-4-oxopyrimidine (R04639, EC 3.5.4.16). Catalysed by GTP cyclohydrolase IA: folE.
Step 5: 7,8-Dihydroneopterin 3'-triphosphate => Dihydroneopterin phosphate. 7,8-Dihydroneopterin 3'-triphosphate + H2O <=> Dihydroneopterin phosphate + Diphosphate (R04638, EC 3.6.1.67). Catalysed by dihydroneopterin triphosphate diphosphatase: HUB94_18090.
Step 6: Dihydroneopterin phosphate => 7,8-Dihydroneopterin. Reaction R04621. No gene is listed for this step.
  Alternative to steps 5-6: 7,8-Dihydroneopterin 3'-triphosphate => 7,8-Dihydroneopterin. 7,8-Dihydroneopterin 3'-triphosphate + 3 H2O <=> 7,8-Dihydroneopterin + 3 Orthophosphate (R04620, EC 3.1.3.1). Catalysed by alkaline phosphatase: HUB94_02195.
Step 7: 7,8-Dihydroneopterin => 6-(Hydroxymethyl)-7,8-dihydropterin. 7,8-Dihydroneopterin <=> Glycolaldehyde + 6-(Hydroxymethyl)-7,8-dihydropterin (R03504, EC 4.1.2.25). Catalysed by 7,8-dihydroneopterin aldolase/epimerase/oxygenase: folB (HUB94_30035).
Step 8: 6-(Hydroxymethyl)-7,8-dihydropterin => 6-Hydroxymethyl-7,8-dihydropterin diphosphate. ATP + 6-(Hydroxymethyl)-7,8-dihydropterin <=> AMP + 6-Hydroxymethyl-7,8-dihydropterin diphosphate (R03503, EC 2.7.6.3). Catalysed by 2-amino-4-hydroxy-6-hydroxymethyldihydropteridine diphosphokinase: folK (HUB94_30040).
Step 9: From the product of step 7: 6-(Hydroxymethyl)-7,8-dihydropterin => Dihydropteroate. 6-(Hydroxymethyl)-7,8-dihydropterin + 4-Aminobenzoate <=> Dihydropteroate + H2O (R03066, EC 2.5.1.15). Catalysed by dihydropteroate synthase: folP (HUB94_30030).
Step 10: From the product of step 8: 6-Hydroxymethyl-7,8-dihydropterin diphosphate => Dihydropteroate. 6-Hydroxymethyl-7,8-dihydropterin diphosphate + 4-Aminobenzoate <=> Diphosphate + Dihydropteroate (R03067, EC 2.5.1.15). Catalysed by dihydropteroate synthase: folP.
Step 11: Dihydropteroate => Dihydrofolate. ATP + Dihydropteroate + L-Glutamate <=> ADP + Orthophosphate + Dihydrofolate (R02237, EC 6.3.2.12, 6.3.2.17). Catalysed by dihydrofolate synthase / folylpolyglutamate synthase: HUB94_19510.
Step 12: Dihydrofolate <=> Tetrahydrofolate. Tetrahydrofolate + NAD+ <=> Dihydrofolate + NADH + H+ (R00936, EC 1.5.1.3). Catalysed by dihydrofolate reductase: HUB94_14920. Alternatively: Tetrahydrofolate + NADP+ <=> Dihydrofolate + NADPH + H+ (R00939, EC 1.5.1.3). Catalysed by dihydrofolate reductase: HUB94_14920.

[Pyrimidine ribonucleotide biosynthesis, UMP => UDP/UTP,CDP/CTP (module M00052, complete in this genome)]
Step 1: UMP <=> UDP. ATP + UMP <=> ADP + UDP (R00158, EC 2.7.4.22). Catalysed by uridylate kinase: HUB94_18595.
Step 2: UDP <=> UTP. ATP + UDP <=> ADP + UTP (R00156, EC 2.7.4.6). Catalysed by nucleoside-diphosphate kinase: ndk (HUB94_14035), ndk (HUB94_22585).
Step 3: UTP => CTP. ATP + UTP + Ammonia <=> ADP + Orthophosphate + CTP (R00571, EC 6.3.4.2). Catalysed by CTP synthase: HUB94_03485. Alternatively: ATP + UTP + L-Glutamine + H2O <=> ADP + Orthophosphate + CTP + L-Glutamate (R00573, EC 6.3.4.2). Catalysed by CTP synthase: HUB94_03485.
Step 4: CTP <=> CDP. ATP + CDP <=> ADP + CTP (R00570, EC 2.7.4.6). Catalysed by nucleoside-diphosphate kinase: ndk.

[NAD biosynthesis, aspartate => quinolinate => NAD (module M00115, complete in this genome)]
Step 1: L-Aspartate => Iminoaspartate. L-Aspartate + Oxygen <=> Iminoaspartate + Hydrogen peroxide (R00481, EC 1.4.3.16). Catalysed by L-aspartate oxidase: nadB (HUB94_29985).
Step 2: Iminoaspartate => Quinolinate. Quinolinate + 2 H2O + Orthophosphate <=> Iminoaspartate + Glycerone phosphate (R04292, EC 2.5.1.72). Catalysed by quinolinate synthase: nadA (HUB94_29980).
Step 3: Quinolinate => Nicotinate D-ribonucleotide. Nicotinate D-ribonucleotide + Diphosphate + CO2 <=> Quinolinate + 5-Phospho-alpha-D-ribose 1-diphosphate (R03348, EC 2.4.2.19). Catalysed by nicotinate-nucleotide pyrophosphorylase (carboxylating): nadC (HUB94_29990).
Step 4: Nicotinate D-ribonucleotide => Deamino-NAD+. ATP + Nicotinate D-ribonucleotide <=> Diphosphate + Deamino-NAD+ (R03005, EC 2.7.7.18). Catalysed by nicotinate-nucleotide adenylyltransferase: HUB94_01970.
Step 5: Deamino-NAD+ => NAD+. ATP + Deamino-NAD+ + Ammonia <=> AMP + Diphosphate + NAD+ (R00189, EC 6.3.1.5). Catalysed by NAD+ synthase: nadE (HUB94_24255).

[Pantothenate biosynthesis, valine/L-aspartate => pantothenate (module M00119, complete in this genome)]
Step 1: L-Valine <=> 3-Methyl-2-oxobutanoic acid. L-Valine + 2-Oxoglutarate <=> 3-Methyl-2-oxobutanoic acid + L-Glutamate (R01214, EC 2.6.1.42). Catalysed by branched-chain amino acid aminotransferase: HUB94_03415.
Step 2: 3-Methyl-2-oxobutanoic acid => 2-Dehydropantoate. 5,10-Methylenetetrahydrofolate + 3-Methyl-2-oxobutanoic acid + H2O <=> Tetrahydrofolate + 2-Dehydropantoate (R01226, EC 2.1.2.11). Catalysed by 3-methyl-2-oxobutanoate hydroxymethyltransferase: panB (HUB94_14210).
Step 3: 2-Dehydropantoate => (R)-Pantoate. (R)-Pantoate + NADP+ <=> 2-Dehydropantoate + NADPH + H+ (R02472, EC 1.1.1.169). Catalysed by 2-dehydropantoate 2-reductase: HUB94_00750, HUB94_01460, HUB94_17750.
Step 4: New starting compound: L-Aspartate => beta-Alanine. L-Aspartate <=> beta-Alanine + CO2 (R00489, EC 4.1.1.11). Catalysed by aspartate 1-decarboxylase: panD (HUB94_14220).
Step 5: (R)-Pantoate + beta-Alanine => Pantothenate. ATP + (R)-Pantoate + beta-Alanine <=> AMP + Diphosphate + Pantothenate (R02473, EC 6.3.2.1). Catalysed by pantoate--beta-alanine ligase: HUB94_14215.

[Coenzyme A biosynthesis, pantothenate => CoA (module M00120, complete in this genome)]
Step 1: Pantothenate => D-4'-Phosphopantothenate. ATP + Pantothenate <=> ADP + D-4'-Phosphopantothenate (R03018, EC 2.7.1.33). Catalysed by type I pantothenate kinase: HUB94_16065; type III pantothenate kinase: HUB94_29995.
Step 2: D-4'-Phosphopantothenate => (R)-4'-Phosphopantothenoyl-L-cysteine. CTP + D-4'-Phosphopantothenate + L-Cysteine <=> CMP + Diphosphate + (R)-4'-Phosphopantothenoyl-L-cysteine (R04231, EC 6.3.2.5). Catalysed by phosphopantothenoylcysteine decarboxylase / phosphopantothenate---cysteine ligase: coaBC (HUB94_00620).
Step 3: (R)-4'-Phosphopantothenoyl-L-cysteine => Pantetheine 4'-phosphate. (R)-4'-Phosphopantothenoyl-L-cysteine <=> Pantetheine 4'-phosphate + CO2 (R03269, EC 4.1.1.36). Catalysed by phosphopantothenoylcysteine decarboxylase / phosphopantothenate---cysteine ligase: coaBC.
Step 4: Pantetheine 4'-phosphate => Dephospho-CoA. ATP + Pantetheine 4'-phosphate <=> Diphosphate + Dephospho-CoA (R03035, EC 2.7.7.3). Catalysed by pantetheine-phosphate adenylyltransferase: coaD (HUB94_16870), coaD (HUB94_18975).
Step 5: Dephospho-CoA => CoA. ATP + Dephospho-CoA <=> ADP + CoA (R00130, EC 2.7.1.24). Catalysed by dephospho-CoA kinase: HUB94_10020.

[Molybdenum cofactor biosynthesis, GTP => molybdenum cofactor (module M00880, complete in this genome)]
Step 1: GTP => (8S)-3',8-Cyclo-7,8-dihydroguanosine 5'-triphosphate. GTP + S-Adenosyl-L-methionine + Reduced acceptor <=> (8S)-3',8-Cyclo-7,8-dihydroguanosine 5'-triphosphate + 5'-Deoxyadenosine + L-Methionine + Acceptor (R09394, EC 4.1.99.22). Catalysed by GTP 3',8-cyclase: moaA (HUB94_20580).
Step 2: (8S)-3',8-Cyclo-7,8-dihydroguanosine 5'-triphosphate => Precursor Z. (8S)-3',8-Cyclo-7,8-dihydroguanosine 5'-triphosphate + H2O <=> Precursor Z + Diphosphate (R11372, EC 4.6.1.17). Catalysed by cyclic pyranopterin monophosphate synthase: moaC (HUB94_23575).
Step 3: Precursor Z => Molybdopterin. Precursor Z + 2 Thiocarboxy-[sulfur-carrier protein] <=> Molybdopterin + 2 Sulfur-carrier protein (R09395, EC 2.8.1.12). Catalysed by molybdopterin synthase catalytic subunit: HUB94_20585.
Step 4: Molybdopterin => Adenylated molybdopterin. ATP + Molybdopterin <=> Diphosphate + Adenylated molybdopterin (R09726, EC 2.7.7.75). Catalysed by molybdopterin adenylyltransferase: HUB94_23570.
Step 5: Adenylated molybdopterin => Molybdoenzyme molybdenum cofactor. Adenylated molybdopterin + Molybdate <=> Molybdoenzyme molybdenum cofactor + AMP + H2O (R09735, EC 2.10.1.1). Catalysed by molybdopterin molybdotransferase: HUB94_02110.

[Adenine ribonucleotide biosynthesis, IMP => ADP,ATP (module M00049, complete in this genome)]
Step 1: IMP => N6-(1,2-Dicarboxyethyl)-AMP. GTP + IMP + L-Aspartate <=> GDP + Orthophosphate + N6-(1,2-Dicarboxyethyl)-AMP (R01135, EC 6.3.4.4). Catalysed by adenylosuccinate synthase: HUB94_03705, HUB94_29315.
Step 2: N6-(1,2-Dicarboxyethyl)-AMP => AMP. N6-(1,2-Dicarboxyethyl)-AMP <=> Fumarate + AMP (R01083, EC 4.3.2.2). Catalysed by adenylosuccinate lyase: purB (HUB94_06200).
Step 3: AMP => ADP. ATP + AMP <=> 2 ADP (R00127, EC 2.7.4.3). Catalysed by adenylate kinase: HUB94_26295, HUB94_30565.
Step 4: ADP => ATP. ATP + NDP <=> ADP + Nucleoside triphosphate (R00331, EC 2.7.4.6). Catalysed by nucleoside-diphosphate kinase: ndk.

[Lipoic acid biosynthesis, plants and bacteria, octanoyl-ACP => dihydrolipoyl-E2/H (module M00881, complete in this genome)]
Step 1: Octanoyl-[acp] => [Lipoyl-carrier protein E2]-N6-octanoyl-L-lysine. Octanoyl-[acp] + Lipoyl-carrier protein E2 <=> [Lipoyl-carrier protein E2]-N6-octanoyl-L-lysine + Acyl-carrier protein (R12427, EC 2.3.1.181). Catalysed by lipoyl(octanoyl) transferase: lipB (HUB94_13625).
Step 2: [Lipoyl-carrier protein E2]-N6-octanoyl-L-lysine => Enzyme N6-(dihydrolipoyl)lysine. [Lipoyl-carrier protein E2]-N6-octanoyl-L-lysine + [Fe-S] cluster scaffold protein carrying a [4Fe-4S]2+ cluster + 2 S-Adenosyl-L-methionine + 2 Reduced [2Fe-2S] ferredoxin + 8 H+ <=> Enzyme N6-(dihydrolipoyl)lysine + [Fe-S] cluster scaffold protein + 2 Hydrogen sulfide + 4 Fe2+ + 2 L-Methionine + 2 5'-Deoxyadenosine + 2 Oxidized [2Fe-2S] ferredoxin (R12423, EC 2.8.1.8). Catalysed by lipoyl synthase: lipA (HUB94_22680).
Step 3: From the substrate of step 1: Octanoyl-[acp] => [Glycine cleavage system H]-N6-octanoyl-L-lysine. Octanoyl-[acp] + Glycine cleavage system H <=> [Glycine cleavage system H]-N6-octanoyl-L-lysine + Acyl-carrier protein (R12428, EC 2.3.1.181). Catalysed by lipoyl(octanoyl) transferase: lipB.
Step 4: [Glycine cleavage system H]-N6-octanoyl-L-lysine => Dihydrolipoylprotein. [Glycine cleavage system H]-N6-octanoyl-L-lysine + [Fe-S] cluster scaffold protein carrying a [4Fe-4S]2+ cluster + 2 S-Adenosyl-L-methionine + 2 Reduced [2Fe-2S] ferredoxin + 8 H+ <=> Dihydrolipoylprotein + [Fe-S] cluster scaffold protein + 2 Hydrogen sulfide + 4 Fe2+ + 2 L-Methionine + 2 5'-Deoxyadenosine + 2 Oxidized [2Fe-2S] ferredoxin (R12424, EC 2.8.1.8). Catalysed by lipoyl synthase: lipA.

[Heme biosynthesis, plants and bacteria, glutamate => heme (module M00121, partly present)]
Step 1: L-Glutamate => L-Glutamyl-tRNA(Glu). tRNA(Glu) + L-Glutamate + ATP <=> L-Glutamyl-tRNA(Glu) + Diphosphate + AMP (R05578, EC 6.1.1.17, 6.1.1.24). Catalysed by glutamyl-tRNA synthetase: gluQRS (HUB94_18190); nondiscriminating glutamyl-tRNA synthetase: HUB94_26530.
Step 2: L-Glutamyl-tRNA(Glu) => (S)-4-Amino-5-oxopentanoate. Reaction R04109 (HUB94_19575), as in step 1 of module M00926.
Step 3: (S)-4-Amino-5-oxopentanoate => 5-Aminolevulinate. Reaction R02272 (HUB94_06005, HUB94_10670, hemL), as in step 2 of module M00926.
Step 4: 5-Aminolevulinate => Porphobilinogen. Reaction R00036 (hemB), as in step 3 of module M00926.
Step 5: Porphobilinogen => Hydroxymethylbilane. Reaction R00084 (hemC), as in step 4 of module M00926.
Step 6: Hydroxymethylbilane => Uroporphyrinogen III. Reaction R03165 (HUB94_27530, cobA), as in step 5 of module M00926.
Step 7: Uroporphyrinogen III => Coproporphyrinogen III. Reaction R03197 (hemE), as in step 6 of module M00926.
Step 8: Coproporphyrinogen III => Protoporphyrinogen IX. Reaction R03220 or R06895. No gene is listed for this step.
Step 9: Protoporphyrinogen IX => Protoporphyrin. Protoporphyrinogen IX + 3 Oxygen <=> Protoporphyrin + 3 Hydrogen peroxide (R03222, EC 1.3.3.4). Catalysed by protoporphyrinogen/coproporphyrinogen III oxidase: hemG. Alternatively: Protoporphyrinogen IX + 3 Quinone <=> Protoporphyrin + 3 Hydroquinone (R09489, EC 1.3.5.3). Catalysed by menaquinone-dependent protoporphyrinogen oxidase: HUB94_22050.
Step 10: Protoporphyrin => Heme. Protoporphyrin + Fe2+ <=> Heme + 2 H+ (R00310, EC 4.98.1.1). Catalysed by protoporphyrin/coproporphyrin ferrochelatase: HUB94_10975.

[Pimeloyl-ACP biosynthesis, BioC-BioH pathway, malonyl-ACP => pimeloyl-ACP (module M00572, partly present)]
Step 1: Malonyl-[acyl-carrier protein] => Malonyl-[acp] methyl ester. Reaction R09543. No gene is listed for this step.
Step 2: Malonyl-[acp] methyl ester => 3-Ketoglutaryl-[acp] methyl ester. Malonyl-[acp] methyl ester + Malonyl-[acyl-carrier protein] <=> 3-Ketoglutaryl-[acp] methyl ester + CO2 + Acyl-carrier protein (R10115, EC 2.3.1.179). Catalysed by 3-oxoacyl-[acyl-carrier-protein] synthase II: HUB94_04195, HUB94_04205, HUB94_18045, fabF (HUB94_18920), fabF (HUB94_19875).
Step 3: 3-Ketoglutaryl-[acp] methyl ester => 3-Hydroxyglutaryl-[acp] methyl ester. 3-Ketoglutaryl-[acp] methyl ester + NADPH + H+ <=> 3-Hydroxyglutaryl-[acp] methyl ester + NADP+ (R10116, EC 1.1.1.100). Catalysed by 3-oxoacyl-[acyl-carrier protein] reductase: HUB94_06840, HUB94_15870, HUB94_16130, fabG (HUB94_18430), fabG (HUB94_18930), HUB94_22125, HUB94_25585, HUB94_28975.
